Cyanoamino acid metabolism in Ruminococcus bromii 2 (metagenomic species pangenome msp_0045)
Subsystem of Gut microbiome atlas model msp_0045, a genome-scale metabolic model of Ruminococcus bromii 2 (metagenomic species pangenome msp_0045). It holds 6 reactions.
The model file names no subsystems; reactions are grouped by the subsystem or pathway that their identifiers have in BiGG, VMH, KEGG or MetaCyc, so a group may be only a fragment of its pathway.

1. Formamide amidohydrolase (rxn00374), EC 3.5.1.49
   H2O + Formamide => NH3 + Formate  (cytosol)

2. gamma-Amino-gamma-cyanobutanoate aminohydrolase (rxn01377), EC 3.5.5.1
   NH3 + L-Glutamate => 2 H2O + H+ + 4-Amino-4-cyanobutanoic acid  (cytosol)

3. amygdalin beta-glucosidase (rxn02139), EC 3.2.1.117
   H2O + (R)-Amygdalin => D-Glucose + (R)-Prunasin  (cytosol)

4. (R)-Prunasin beta-D-glucohydrolase (rxn01860), EC 3.2.1.118
   H2O + (R)-Prunasin => D-Glucose + Mandelonitrile  (cytosol)

5. alpha-Aminopropiononitrile aminohydrolase (rxn02525), EC 3.5.5.1
   NH3 + Alanine => 2 H2O + H+ + alpha-Aminopropiononitrile  (cytosol)

6. nitrilase (rxn09519), EC 3.5.5.1
   NH3 + L-Alanine => 2 H2O + H+ + alpha-Aminopropiononitrile  (cytosol)